Tryptophan metabolism in Oceanobacillus massiliensis str. N'diop
Subsystem of 946235.3 (emmamglass/ProbioticsAndWomensHealth), a genome-scale metabolic model of Oceanobacillus massiliensis str. N'diop. It holds 7 reactions and 13 genes.
The model file names no subsystems; reactions are grouped by the subsystem or pathway that their identifiers have in BiGG, VMH, KEGG or MetaCyc, so a group may be only a fragment of its pathway.
The model names genes by KEGG entries, such as oih:OB1857. These are probably homologs, not this organism's own genes.

1. 5-Hydroxyindoleacetaldehyde:NAD+ oxidoreductase, EC 1.2.1.3
   5-Hydroxyindoleacetaldehyde + H2O + NAD ⇌ 5-Hydroxyindoleacetate + NADH + 2 H+  (cytosol)
   Genes: oih:OB1857

2. Indole-3-acetaldehyde:NAD+ oxidoreductase, EC 1.2.1.3
   Indoleacetaldehyde + H2O + NAD ⇌ Indoleacetate + NADH + 2 H+  (cytosol)
   Genes: oih:OB1857

3. Hydorogen-peroxide:hydrogen-peroxide oxidoreductase, EC 1.11.1.21, 1.11.1.6
   2 3-Hydroxyanthranilate + 4 O2 → 2 O2- + Cinnavalininate + 2 H2O2 + 2 H+  (cytosol)
   Genes: rsa:RSal33209_0845 or oih:OB0435 or kpul:GXN76_11425 or vir:X953_18095

4. Indole Acetamide Hydrolase, EC 3.5.1.4
   Indole-3-acetamide + H2O → NH3 + Indoleacetate  (cytosol)
   Genes: meku:HUW50_12995 or lagg:B0E33_10030 or ocn:CUC15_03800 or ocn:CUC15_06520 or mmet:MCMEM_1022

5. 2-Aminomuconate Aminohydrolase, EC 3.5.99.5
   o-Aminomuconate + H2O → 4-Oxalocrotonate + NH3  (cytosol)
   Genes: cov:EKO29_05095

6. 2-Oxoadipate Dehydrogenase Complex, EC 1.2.4.2, 1.8.1.4, 2.3.1.61
   NAD + CoA + 2-Oxoadipate ⇌ NADH + CO2 + Glutaryl-CoA  (cytosol)
   Genes: oih:OB1089

7. 2-Aminophenol:Oxygen Oxidoreductase (Dimerizing), EC 1.10.3.4
   4 o-Aminophenol + 3 O2 → 2 Isophenoxazine + 6 H2O  (cytosol)
   Genes: shy:SHJG_7149

Genes: oih:OB1857, rsa:RSal33209_0845, oih:OB0435, kpul:GXN76_11425, vir:X953_18095, meku:HUW50_12995, lagg:B0E33_10030, ocn:CUC15_03800, ocn:CUC15_06520, mmet:MCMEM_1022, cov:EKO29_05095, oih:OB1089, shy:SHJG_7149